Escherichia_30 (cgj-tang/MAMBO_MCMC_run): Glycine, serine and threonine metabolism
Organism: an organism or community that the file does not name
25 reactions and 32 genes.
The model file names no subsystems; reactions are grouped by the subsystem or pathway that their identifiers have in BiGG, VMH, KEGG or MetaCyc, so a group may be only a fragment of its pathway.

1. L-Homoserine:NADP+ oxidoreductase (rxn01302_c0), EC 1.1.1.3
   NADP + L-Homoserine <-> NADPH + H+ + L-Aspartate4-semialdehyde  (cytosol_0)
   Genes: (kb|g.2944.peg.3196) or (kb|g.2944.peg.3879)

2. L-Homoserine:NAD+ oxidoreductase (rxn01301_c0), EC 1.1.1.3
   NAD + L-Homoserine <-> NADH + H+ + L-Aspartate4-semialdehyde  (cytosol_0)
   Genes: (kb|g.2944.peg.3196) or (kb|g.2944.peg.3879)

3. Aminoacetone:oxygen oxidoreductase(deaminating)(flavin-containing) (rxn01833_c0), EC 1.4.3.21, 1.4.3.4
   H2O + O2 + Aminoacetone -> NH3 + H2O2 + 2-Oxopropanal  (cytosol_0)
   Genes: kb|g.2944.peg.2233

4. D-serine ammonia-lyase (rxn00166_c0), EC 4.3.1.18
   D-Serine -> NH3 + Pyruvate  (cytosol_0)
   Genes: kb|g.2944.peg.4630

5. 3-Phosphoserine:2-oxoglutarate aminotransferase (rxn02914_c0), EC 2.6.1.52
   2-Oxoglutarate + phosphoserine <-> L-Glutamate + 3-Phosphonooxypyruvate  (cytosol_0)
   Genes: kb|g.2944.peg.2991

6. 3-Phospho-D-glycerate:NAD+ 2-oxidoreductase (rxn01101_c0), EC 1.1.1.95
   NAD + 3-Phosphoglycerate <-> NADH + H+ + 3-Phosphonooxypyruvate  (cytosol_0)
   Genes: kb|g.2944.peg.4338

7. ATP:L-homoserine O-phosphotransferase (rxn01300_c0), EC 2.7.1.39
   ATP + L-Homoserine <-> ADP + O-Phospho-L-homoserine  (cytosol_0)
   Genes: kb|g.2944.peg.3453

8. O-Phospho-L-homoserine phospho-lyase (adding water) (rxn01069_c0), EC 4.2.3.1, 4.2.99.2
   H2O + O-Phospho-L-homoserine -> Phosphate + H+ + L-Threonine  (cytosol_0)
   Genes: kb|g.2944.peg.3468

9. L-Threonine acetaldehyde-lyase (rxn00541_c0), EC 4.1.2.5
   L-Threonine <-> Glycine + Acetaldehyde  (cytosol_0)
   Genes: kb|g.2944.peg.3041

10. glycine:lipoylprotein oxidoreductase (decarboxylating and (rxn06377_c0), EC 1.4.4.2
   Glycine + H+ + Lipoylprotein -> CO2 + S-Aminomethyldihydrolipoylprotein  (cytosol_0)
   Genes: kb|g.2944.peg.4123

11. S-aminomethyldihydrolipoylprotein:(6S)-tetrahydrofolate (rxn06600_c0), EC 2.1.2.10
   Tetrahydrofolate + S-Aminomethyldihydrolipoylprotein -> NH3 + 5-10-Methylenetetrahydrofolate + Dihydrolipolprotein  (cytosol_0)
   Genes: (kb|g.2944.peg.4584) and (kb|g.2944.peg.4984)

12. 5,10-Methylenetetrahydrofolate:glycine hydroxymethyltransferase (rxn00692_c0), EC 2.1.2.1
   H2O + Glycine + 5-10-Methylenetetrahydrofolate <-> L-Serine + Tetrahydrofolate  (cytosol_0)
   Genes: kb|g.2944.peg.4389

13. L-Serine hydro-lyase (adding indoleglycerol-phosphate) (rxn01964_c0), EC 4.2.1.20
   L-Serine + Indoleglycerol phosphate -> H2O + L-Tryptophan + Glyceraldehyde3-phosphate  (cytosol_0)
   Genes: (kb|g.2944.peg.1124) and (kb|g.2944.peg.1052)

14. L-serine ammonia-lyase (rxn00165_c0), EC 4.2.1.13, 4.3.1.17, 4.3.1.19
   L-Serine -> NH3 + Pyruvate  (cytosol_0)
   Genes: ((kb|g.2944.peg.2913) or (kb|g.2944.peg.2804)) or ((kb|g.2944.peg.323) or (kb|g.2944.peg.3047) or (kb|g.2944.peg.766))

15. dihydrolipoylprotein:NAD+ oxidoreductase (rxn06493_c0), EC 1.8.1.4
   NAD + Dihydrolipolprotein <-> NADH + H+ + Lipoylprotein  (cytosol_0)
   Genes: (kb|g.2944.peg.434) or ((kb|g.2944.peg.4584) and unknown genes or ((kb|g.2944.peg.4584) and (kb|g.2944.peg.4123))

16. Succinyl-CoA:glycine C-succinyl-transferase(decarboxylating) (rxn00274_c0), EC 2.3.1.29
   Acetyl-CoA + Glycine <-> CoA + L-2-Amino-acetoacetate  (cytosol_0)
   Genes: kb|g.2944.peg.1214

17. L-Threonine:NAD+ oxidoreductase (rxn01068_c0), EC 1.1.1.103
   NAD + L-Threonine <-> NADH + H+ + L-2-Amino-acetoacetate  (cytosol_0)
   Genes: kb|g.2944.peg.1779

18. L-threonine ammonia-lyase (rxn00737_c0), EC 4.3.1.19
   L-Threonine -> NH3 + 2-Oxobutyrate  (cytosol_0)
   Genes: (kb|g.2944.peg.158) or ((kb|g.2944.peg.2913) or (kb|g.2944.peg.2804)) or (kb|g.2944.peg.4432)

19. ATP:L-aspartate 4-phosphotransferase (rxn00337_c0), EC 2.7.2.4
   ATP + L-Aspartate + H+ <-> ADP + 4-Phospho-L-aspartate  (cytosol_0)
   Genes: (kb|g.2944.peg.3196) or (kb|g.2944.peg.2644) or (kb|g.2944.peg.3879)

20. L-Aspartate-4-semialdehyde:NADP+ oxidoreductase (phosphorylating) (rxn01643_c0), EC 1.2.1.11
   NADPH + 4-Phospho-L-aspartate -> NADP + Phosphate + L-Aspartate4-semialdehyde  (cytosol_0)
   Genes: (kb|g.2944.peg.1891) or (kb|g.2944.peg.1751)

21. ATP:(R)-glycerate 3-phosphotransferase (rxn01102_c0), EC 2.7.1.31
   ATP + Glycerate <-> ADP + 3-Phosphoglycerate  (cytosol_0)
   Genes: kb|g.2944.peg.2392

22. L-O-Phosphoserine phosphohydrolase (rxn00420_c0), EC 3.1.3.3
   H2O + phosphoserine -> Phosphate + L-Serine + H+  (cytosol_0)
   Genes: kb|g.2944.peg.3451

23. choline dehydrogenase (rxn10770_c0), EC 1.1.1.1
   NAD + Choline <-> NADH + H+ + Betaine aldehyde  (cytosol_0)
   Genes: kb|g.2944.peg.1341

24. p-cumic alcohol:NAD+ oxidoreductase (rxn01867_c0), EC 1.2.1.8
   H2O + NAD + Betaine aldehyde -> NADH + 2 H+ + BET  (cytosol_0)
   Genes: kb|g.2944.peg.1682

25. p-Cumic alcohol:NADP+ oxidoreductase (rxn01868_c0), EC 1.2.1.8
   H2O + NADP + Betaine aldehyde -> NADPH + 2 H+ + BET  (cytosol_0)
   Genes: kb|g.2944.peg.1682

Genes: kb|g.2944.peg.3041, kb|g.2944.peg.3196, kb|g.2944.peg.3879, kb|g.2944.peg.4338, kb|g.2944.peg.158, kb|g.2944.peg.2913, kb|g.2944.peg.2804, kb|g.2944.peg.4432, kb|g.2944.peg.4123, kb|g.2944.peg.2233, kb|g.2944.peg.3468, kb|g.2944.peg.4630, kb|g.2944.peg.1124, kb|g.2944.peg.1052, kb|g.2944.peg.1682, kb|g.2944.peg.2991, kb|g.2944.peg.3453, kb|g.2944.peg.4389, kb|g.2944.peg.323, kb|g.2944.peg.3047, kb|g.2944.peg.766, kb|g.2944.peg.1214, kb|g.2944.peg.2644, kb|g.2944.peg.4584, kb|g.2944.peg.4984, kb|g.2944.peg.2392, kb|g.2944.peg.1891, kb|g.2944.peg.1751, kb|g.2944.peg.434, kb|g.2944.peg.1779, kb|g.2944.peg.3451, kb|g.2944.peg.1341